Pathway: Selenocompound metabolism - Mesorhizobium sp. AR10
KEGG pathway mesu00450
Organism: Mesorhizobium sp. AR10 (Prokaryotes > Bacteria > Alphaproteobacteria > Mesorhizobium)
The steps and any description are KEGG's general ones. This genome's genes are matched to them by orthology.
Only part of this genome's gene assignments is listed here.
Class: Metabolism > Metabolism of other amino acids

## Reactions
  L-Selenocysteine => L-Alanine + Hydrogen selenide. L-Selenocysteine + Reduced acceptor <=> Hydrogen selenide + L-Alanine + Acceptor (R03599, EC 4.4.1.16). Catalysed by cysteine desulfurase / selenocysteine lyase: LHFGNBLO_004258.
  Selenate => Adenylyl selenate. ATP + Selenate <=> Diphosphate + Adenylyl selenate (R04929, EC 2.7.7.4). Catalysed by bifunctional enzyme CysN/CysC: cysN (LHFGNBLO_005345), cysN (LHFGNBLO_006535); sulfate adenylyltransferase subunit 2: cysD (LHFGNBLO_005346), cysD (LHFGNBLO_006534).
  Se-Methyl-L-selenocysteine => Methaneselenol. Se-Methyl-L-selenocysteine + H2O <=> Pyruvate + Ammonia + Methaneselenol (R09366, EC 4.4.1.1). Catalysed by cystathionine gamma-lyase: LHFGNBLO_001014, LHFGNBLO_003125.
  Selenohomocysteine => L-Selenomethionine. Selenohomocysteine + 5-Methyltetrahydropteroyltri-L-glutamate <=> L-Selenomethionine + Tetrahydropteroyltri-L-glutamate (R09365, EC 2.1.1.13). Catalysed by 5-methyltetrahydrofolate--homocysteine methyltransferase: bmt (LHFGNBLO_003380).
  L-Selenomethionine => Methaneselenol. L-Selenomethionine + H2O <=> Methaneselenol + Ammonia + 2-Oxobutanoate (R04770, EC 4.4.1.1). Catalysed by cystathionine gamma-lyase: LHFGNBLO_001014, LHFGNBLO_003125.
  L-Selenomethionine => Selenomethionyl-tRNA(Met). ATP + L-Selenomethionine + tRNA(Met) <=> AMP + Diphosphate + Selenomethionyl-tRNA(Met) (R04773, EC 6.1.1.10). Catalysed by methionyl-tRNA synthetase: metG (LHFGNBLO_003943).
